A KEGG organism pathway
Organism: Pseudomonas putida BIRD-1 (Prokaryotes > Bacteria > other Gammaproteobacteria > Pseudomonas) (part 8 of 9)
Genes are placed on KEGG's reference pathway by orthology. The organism may not use every step.

Further reactions:
- 2,5-Dioxopentanoate <=> 2-Oxoglutarate. 2,5-Dioxopentanoate + NAD+ + H2O <=> 2-Oxoglutarate + NADH + H+ (R11768, EC 1.2.1.-). Catalysed by alpha-ketoglutaric semialdehyde dehydrogenase: PPUBIRD1_2979.
- D-Glucarate <=> 2-Dehydro-3-deoxy-D-glucarate. D-Glucarate <=> 2-Dehydro-3-deoxy-D-glucarate + H2O (R08056, EC 4.2.1.40). Catalysed by glucarate dehydratase: PPUBIRD1_4510.
- O-Succinyl-L-homoserine <=> 2-Oxobutanoate. O-Succinyl-L-homoserine + H2O <=> 2-Oxobutanoate + Succinate + Ammonia (R00999, EC 2.5.1.48). Catalysed by cystathionine gamma-synthase: metB.
- O-Succinyl-L-homoserine <=> L-Homocysteine. O-Succinyl-L-homoserine + Hydrogen sulfide <=> L-Homocysteine + Succinate (R01288, EC 2.5.1.48, 2.5.1.-). Catalysed by cystathionine gamma-synthase: metB; O-succinylhomoserine sulfhydrylase: PPUBIRD1_3669.
- Toluate <=> cis-1,2-Dihydroxy-4-methylcyclohexa-3,5-diene-1-carboxylate. Toluate + Oxygen + NADPH + H+ <=> cis-1,2-Dihydroxy-4-methylcyclohexa-3,5-diene-1-carboxylate + NADP+ (R05291, EC 1.14.12.-). Catalysed by benzoate/toluate 1,2-dioxygenase subunit alpha: benA; benzoate/toluate 1,2-dioxygenase subunit beta: PPUBIRD1_2571; benzoate/toluate 1,2-dioxygenase reductase component: benC.
- cis-1,2-Dihydroxy-4-methylcyclohexa-3,5-diene-1-carboxylate <=> 4-Methylcatechol. cis-1,2-Dihydroxy-4-methylcyclohexa-3,5-diene-1-carboxylate + NADP+ <=> 4-Methylcatechol + CO2 + NADPH + H+ (R05293, EC 1.3.1.67). Catalysed by dihydroxycyclohexadiene carboxylate dehydrogenase: benD.
- Indole-3-acetaldehyde <=> Indole-3-acetate. Indole-3-acetaldehyde + NAD+ + H2O <=> Indole-3-acetate + NADH + H+ (R02678, EC 1.2.1.3). Catalysed by aldehyde dehydrogenase (NAD+): PPUBIRD1_2101.
- (Indol-3-yl)acetamide <=> Indole-3-acetate. (Indol-3-yl)acetamide + H2O <=> Indole-3-acetate + Ammonia (R03096, EC 3.5.1.4). Catalysed by amidase: PPUBIRD1_2627, PPUBIRD1_2722, PPUBIRD1_2803, amiE.
- (Indol-3-yl)acetamide <=> 3-Indoleacetonitrile. (Indol-3-yl)acetamide <=> 3-Indoleacetonitrile + H2O (R04020, EC 4.2.1.84). Catalysed by nitrile hydratase subunit alpha: PPUBIRD1_2723; nitrile hydratase subunit beta: PPUBIRD1_2724.
- 4-Hydroxybenzoyl-CoA <=> 4-Hydroxybenzoate. 4-Hydroxybenzoyl-CoA + H2O <=> 4-Hydroxybenzoate + CoA (R01301, EC 3.1.2.23). Catalysed by 4-hydroxybenzoyl-CoA thioesterase: PPUBIRD1_1255.
- Phenylacetyl-CoA <=> Phenylacetic acid. Phenylacetyl-CoA + H2O <=> Phenylacetic acid + CoA (R09840, EC 3.1.2.-). Catalysed by acyl-CoA thioesterase: PPUBIRD1_2491.
- 3-Oxoadipyl-CoA <=> 3-Oxoadipate. Succinyl-CoA + 3-Oxoadipate <=> Succinate + 3-Oxoadipyl-CoA (R02990, EC 2.8.3.6). Catalysed by 3-oxoadipate CoA-transferase, alpha subunit: PPUBIRD1_0053, pcaI (PPUBIRD1_1842); 3-oxoadipate CoA-transferase, beta subunit: PPUBIRD1_0054, pcaJ (PPUBIRD1_1841).
- 3,4-Dihydroxyphenylacetaldehyde <=> 3,4-Dihydroxyphenylacetate. 3,4-Dihydroxyphenylacetaldehyde + NAD+ + H2O <=> 3,4-Dihydroxyphenylacetate + NADH + H+ (R03300, EC 1.2.1.39). Catalysed by phenylacetaldehyde dehydrogenase: PPUBIRD1_2327.
- 3-Hydroxyanthranilate <=> Cinnavalininate. 2 3-Hydroxyanthranilate + 4 Oxygen <=> Cinnavalininate + 2 Superoxide + 2 Hydrogen peroxide + 2 H+ (R02670, EC 1.11.1.21, 1.11.1.6). Catalysed by catalase: katE (PPUBIRD1_0143), katA (PPUBIRD1_0518), PPUBIRD1_2848; catalase-peroxidase: PPUBIRD1_2060.
- Nicotinate D-ribonucleotide <=> Nicotinate. Nicotinate D-ribonucleotide + Diphosphate + ADP + Orthophosphate <=> Nicotinate + 5-Phospho-alpha-D-ribose 1-diphosphate + ATP + H2O + H+ (R01724, EC 6.3.4.21). Catalysed by nicotinate phosphoribosyltransferase: PPUBIRD1_2128, pncB (PPUBIRD1_4656).
- Nicotinate <=> Nicotinamide. Nicotinamide + H2O <=> Nicotinate + Ammonia (R01268, EC 3.5.1.19). Catalysed by nicotinamidase/pyrazinamidase: PPUBIRD1_2129.
- Nicotinate D-ribonucleotide <=> Deamino-NAD+. Deamino-NAD+ + H2O <=> AMP + Nicotinate D-ribonucleotide (R03004, EC 3.6.1.22, 3.6.1.9). Catalysed by NAD+ diphosphatase: nudC (PPUBIRD1_1791); nucleoside triphosphate diphosphatase: mazG.
- Nicotinate D-ribonucleotide <=> Nicotinate D-ribonucleoside. Nicotinate D-ribonucleotide + H2O <=> Nicotinate D-ribonucleoside + Orthophosphate (R03346, EC 3.1.3.5). Catalysed by 5'-nucleotidase: PPUBIRD1_3154, PPUBIRD1_4143; 5'/3'-nucleotidase: surE.
- NAD+ <=> NADP+. ATP + NAD+ <=> ADP + NADP+ (R00104, EC 2.7.1.23). Catalysed by NAD+ kinase: ppnK (PPUBIRD1_3639).
- NAD+ <=> NADP+. NADPH + NAD+ <=> NADP+ + NADH (R00112, EC 1.6.1.1). Catalysed by NAD(P) transhydrogenase: sthA (PPUBIRD1_3503).
- NAD+ <=> NADP+. NADPH + NAD+ + H+ <=> NADP+ + NADH + H+ (R13176, EC 7.1.1.1). Catalysed by proton-translocating NAD(P)+ transhydrogenase subunit alpha: PPUBIRD1_0185, PPUBIRD1_0186; proton-translocating NAD(P)+ transhydrogenase subunit beta: pntB (PPUBIRD1_0184).
- dGDP <=> dGTP. dGTP + Pyruvate <=> dGDP + Phosphoenolpyruvate (R01858, EC 2.7.1.40). Catalysed by pyruvate kinase: pykF, pykA.
- dGDP <=> dGMP. ATP + dGMP <=> ADP + dGDP (R02090, EC 2.7.4.8). Catalysed by guanylate kinase: gmk_2.
- dCDP <=> dCMP. ATP + dCMP <=> ADP + dCDP (R01665, EC 2.7.4.25). Catalysed by CMP/dCMP kinase: cmk.
- 4-Methyl-2-oxopentanoate <=> L-Leucine. L-Leucine + H2O + NAD+ <=> 4-Methyl-2-oxopentanoate + Ammonia + NADH + H+ (R01088, EC 1.4.1.9). Catalysed by leucine dehydrogenase: PPUBIRD1_4312.
- Links Enzyme N6-(lipoyl)lysine + 4-Methyl-2-oxopentanoate and [Dihydrolipoyllysine-residue (2-methylpropanoyl)transferase] S-(3-methylbutanoyl)dihydrolipoyllysine. 4-Methyl-2-oxopentanoate + Enzyme N6-(lipoyl)lysine <=> [Dihydrolipoyllysine-residue (2-methylpropanoyl)transferase] S-(3-methylbutanoyl)dihydrolipoyllysine + CO2 (R01702, EC 1.2.4.4). Catalysed by 2-oxoisovalerate dehydrogenase E1 component subunit alpha: PPUBIRD1_1441; 2-oxoisovalerate dehydrogenase E1 component subunit beta: PPUBIRD1_1440.
- GDP-mannose <=> GDP-D-mannuronate. GDP-mannose + H2O + 2 NAD+ <=> GDP-D-mannuronate + 2 NADH + 2 H+ (R00880, EC 1.1.1.132). Catalysed by GDP-mannose 6-dehydrogenase: PPUBIRD1_4273.
- GDP-D-mannuronate <=> (beta-D-Mannuronate)n. GDP-D-mannuronate + (beta-D-Mannuronate)n <=> (beta-D-Mannuronate)n + GDP (R08692, EC 2.4.1.33). Catalysed by mannuronan synthase: PPUBIRD1_4274; mannuronan synthase: PPUBIRD1_4275.
- (beta-D-Mannuronate)n <=> (Alginate)n (R08693, EC 5.1.3.37). Catalysed by mannuronan 5-epimerase: PPUBIRD1_4278.
- (Alginate)n <=> Oligouronide with 4-deoxy-alpha-L-erythro-hex-4-enopyranuronosyl group (R03706, EC 4.2.2.3). Catalysed by poly(beta-D-mannuronate) lyase: algL (PPUBIRD1_4280).
- L-Alanine <=> D-Alanine (R00401, EC 5.1.1.1). Catalysed by alanine racemase: dadX (PPUBIRD1_5063).
- (1R,6S)-1,6-Dihydroxycyclohexa-2,4-diene-1-carboxylate <=> Benzoate. Benzoate + NADPH + H+ + Oxygen <=> (1R,6S)-1,6-Dihydroxycyclohexa-2,4-diene-1-carboxylate + NADP+ (R05622, EC 1.14.12.10). Catalysed by benzoate/toluate 1,2-dioxygenase subunit alpha: benA; benzoate/toluate 1,2-dioxygenase subunit beta: PPUBIRD1_2571; benzoate/toluate 1,2-dioxygenase reductase component: benC.
- Formate <=> CO2. Formate + NAD+ <=> H+ + CO2 + NADH (R00519, EC 1.17.1.9). Catalysed by formate dehydrogenase major subunit: PPUBIRD1_0527, PPUBIRD1_0528, PPUBIRD1_3466; formate dehydrogenase iron-sulfur subunit: PPUBIRD1_0529, PPUBIRD1_3467; formate dehydrogenase subunit delta: PPUBIRD1_3465; formate dehydrogenase subunit gamma: PPUBIRD1_0530, PPUBIRD1_3468.
- L-Citrulline <=> L-Arginine. L-Arginine + H2O <=> L-Citrulline + Ammonia (R00552, EC 3.5.3.6). Catalysed by arginine deiminase: arcA (PPUBIRD1_1051).
- 4-Guanidinobutanamide <=> 4-Guanidinobutanoate. 4-Guanidinobutanamide + H2O <=> 4-Guanidinobutanoate + Ammonia (R03180, EC 3.5.1.4). Catalysed by amidase: PPUBIRD1_2627, PPUBIRD1_2722, PPUBIRD1_2803, amiE.
- 4-Guanidinobutanoate <=> 4-Aminobutanoate. 4-Guanidinobutanoate + H2O <=> 4-Aminobutanoate + Urea (R01990, EC 3.5.3.7). Catalysed by guanidinobutyrase: PPUBIRD1_1376.
- L-Arginine <=> D-Arginine (R00567, EC 5.1.1.10). Catalysed by amino-acid racemase: alr.
- 5-Guanidino-2-oxopentanoate <=> 4-Guanidinobutanal. 5-Guanidino-2-oxopentanoate <=> 4-Guanidinobutanal + CO2 (R03178, EC 4.1.1.75). Catalysed by 5-guanidino-2-oxopentanoate decarboxylase: PPUBIRD1_2039.
- 4-Guanidinobutanal <=> 4-Guanidinobutanoate. 4-Guanidinobutanal + NAD+ + H2O <=> 4-Guanidinobutanoate + NADH + H+ (R03177, EC 1.2.1.54). Catalysed by 4-guanidinobutyraldehyde dehydrogenase / NAD-dependent aldehyde dehydrogenase: PPUBIRD1_5072.
- L-Arginine <=> 5-Guanidino-2-oxopentanoate. L-Arginine + Pyruvate <=> 5-Guanidino-2-oxopentanoate + L-Alanine (R08197, EC 2.6.1.84). Catalysed by arginine:pyruvate transaminase: aspC (PPUBIRD1_2041).
- Indole <=> L-Tryptophan. L-Serine + Indole <=> L-Tryptophan + H2O (R00674, EC 4.2.1.20). Catalysed by tryptophan synthase alpha chain: trpA; tryptophan synthase beta chain: trpB.
- 3-Dehydroshikimate <=> Shikimate. Shikimate + PQQ <=> 3-Dehydroshikimate + PQQH2 (R02415, EC 1.1.5.8). Catalysed by quinate dehydrogenase (quinone): PPUBIRD1_2225.
- 3-Dehydroshikimate <=> Shikimate. Shikimate + NAD+ <=> 3-Dehydroshikimate + NADH + H+ (R06847, EC 1.1.1.24). Catalysed by quinate/shikimate dehydrogenase (NAD+): aroE_3 (PPUBIRD1_3278).
- Pyridoxal phosphate <=> Pyridoxamine phosphate. Pyridoxamine phosphate + H2O + Oxygen <=> Pyridoxal phosphate + Ammonia + Hydrogen peroxide (R00277, EC 1.4.3.5). Catalysed by pyridoxamine 5'-phosphate oxidase: PPUBIRD1_1175.
- Pyridoxamine phosphate <=> Pyridoxamine. ATP + Pyridoxamine <=> ADP + Pyridoxamine phosphate (R02493, EC 2.7.1.35). Catalysed by pyridoxine kinase: PPUBIRD1_0026.
- D-Glucono-1,5-lactone <=> D-Glucose. D-Glucose + Quinone <=> D-Glucono-1,5-lactone + Hydroquinone (R00305, EC 1.1.5.9). Catalysed by glucose dehydrogenase: PPUBIRD1_3956.
- D-Gluconic acid <=> 6-Phospho-D-gluconate. ATP + D-Gluconic acid <=> ADP + 6-Phospho-D-gluconate (R01737, EC 2.7.1.12). Catalysed by gluconokinase: PPUBIRD1_2373.
- Thiamine <=> 5-(2-Hydroxyethyl)-4-methylthiazole + 4-Amino-5-hydroxymethyl-2-methylpyrimidine. Thiamine + H2O <=> 4-Amino-5-hydroxymethyl-2-methylpyrimidine + 5-(2-Hydroxyethyl)-4-methylthiazole + H+ (R02133, EC 3.5.99.2). Catalysed by thiaminase (transcriptional activator TenA): PPUBIRD1_2552, PPUBIRD1_2553.
- 4-Amino-5-aminomethyl-2-methylpyrimidine <=> 4-Amino-5-hydroxymethyl-2-methylpyrimidine. 4-Amino-5-aminomethyl-2-methylpyrimidine + H2O <=> 4-Amino-5-hydroxymethyl-2-methylpyrimidine + Ammonia (R09993, EC 3.5.99.2). Catalysed by thiaminase (transcriptional activator TenA): PPUBIRD1_2552, PPUBIRD1_2553.
- Tryptamine <=> Indole-3-acetaldehyde. Tryptamine + H2O + Oxygen <=> Indole-3-acetaldehyde + Ammonia + Hydrogen peroxide (R02173, EC 1.4.3.4). Catalysed by monoamine oxidase: PPUBIRD1_4769.
- 3-Hydroxy-9,10-secoandrosta-1,3,5(10)-triene-9,17-dione <=> 3,4-Dihydroxy-9,10-secoandrosta-1,3,5(10)-triene-9,17-dione. 3-Hydroxy-9,10-secoandrosta-1,3,5(10)-triene-9,17-dione + Reduced FMN + Oxygen <=> 3,4-Dihydroxy-9,10-secoandrosta-1,3,5(10)-triene-9,17-dione + FMN + H2O (R09819, EC 1.14.14.12). Catalysed by 3-hydroxy-9,10-secoandrosta-1,3,5(10)-triene-9,17-dione monooxygenase reductase component: PPUBIRD1_2144, PPUBIRD1_2976.
- Thymine <=> Thymidine. Thymidine + Orthophosphate <=> Thymine + 2-Deoxy-D-ribose 1-phosphate (R01570, EC 2.4.2.2). Catalysed by purine/pyrimidine-nucleoside phosphorylase: PPUBIRD1_1608.
- dTTP <=> dTMP. dTTP + H2O <=> dTMP + Diphosphate (R11323, EC 3.6.1.9, 3.6.1.-). Catalysed by nucleoside triphosphate diphosphatase: mazG; nucleoside triphosphate pyrophosphatase: maf.
- dTMP <=> Thymine. dTMP + H2O <=> Thymine + 2-Deoxy-D-ribose 1-phosphate (R12956, EC 3.2.2.10). Catalysed by pyrimidine/purine-5'-nucleotide nucleosidase: PPUBIRD1_2066.
- Thymidine <=> dTMP. dTMP + H2O <=> Thymidine + Orthophosphate (R01569, EC 3.1.3.5). Catalysed by 5'-nucleotidase: PPUBIRD1_3154, PPUBIRD1_4143; 5'/3'-nucleotidase: surE.
- 7,8-Diaminononanoate <=> 8-Amino-7-(carboxyamino)nonanoate. 7,8-Diaminononanoate + CO2 <=> 8-Amino-7-(carboxyamino)nonanoate (R12933, EC 6.3.3.3). Catalysed by dethiobiotin synthetase: bioD.
- 3-Hydroxypimeloyl-CoA <=> 3-Oxopimeloyl-CoA. 3-Hydroxypimeloyl-CoA + NAD+ <=> 3-Oxopimeloyl-CoA + NADH + H+ (R05305, EC 1.1.1.35). Catalysed by 3-hydroxyacyl-CoA dehydrogenase / enoyl-CoA hydratase / 3-hydroxybutyryl-CoA epimerase / enoyl-CoA isomerase: fadB_3.
- 3-Oxopimeloyl-CoA <=> Glutaryl-CoA. 3-Oxopimeloyl-CoA + CoA <=> Glutaryl-CoA + Acetyl-CoA (R05586, EC 2.3.1.16). Catalysed by acetyl-CoA acyltransferase: atoB, phaD, fadA.
- Biotin <=> Biotinyl-5'-AMP. ATP + Biotin <=> Diphosphate + Biotinyl-5'-AMP (R01074, EC 6.3.4.15). Catalysed by BirA family transcriptional regulator, biotin operon repressor / biotin---[acetyl-CoA-carboxylase] ligase: birA (PPUBIRD1_0474).
- Biotinyl-5'-AMP <=> Holo-[carboxylase]. Biotinyl-5'-AMP + Apo-[carboxylase] <=> AMP + Holo-[carboxylase] (R05145, EC 6.3.4.15). Catalysed by BirA family transcriptional regulator, biotin operon repressor / biotin---[acetyl-CoA-carboxylase] ligase: birA.
- (S)-Allantoin <=> (R)(-)-Allantoin (R03925, EC 5.1.99.3). Catalysed by allantoin racemase: PPUBIRD1_1541, PPUBIRD1_2085.
- (S)-Ureidoglycine <=> (S)-Ureidoglycolate. (S)-Ureidoglycine + H2O <=> (S)-Ureidoglycolate + Ammonia (R05554, EC 3.5.3.26). Catalysed by (S)-ureidoglycine aminohydrolase: PPUBIRD1_2263.
- (S)-Ureidoglycolate <=> Urea. (S)-Ureidoglycolate <=> Glyoxylate + Urea (R00776, EC 4.3.2.3). Catalysed by ureidoglycolate lyase: PPUBIRD1_1567.
- Urea <=> HCO3-. Urea + 2 H2O <=> HCO3- + 2 Ammonia (R13420, EC 3.5.1.5). Catalysed by urease subunit alpha: ureC (PPUBIRD1_2889); urease subunit beta: ureB (PPUBIRD1_2890); urease subunit gamma: ureA (PPUBIRD1_2891).
- HCO3- <=> CO2. HCO3- + H+ <=> CO2 + H2O (R10092, EC 4.2.1.1). Catalysed by carbonic anhydrase: cynT (PPUBIRD1_0128).
- alpha-Maltose 1-phosphate <=> Amylose. alpha-Maltose 1-phosphate + Amylose(n) <=> Orthophosphate + Amylose(n+2) (R09994, EC 2.4.99.16). Catalysed by starch synthase (maltosyl-transferring): PPUBIRD1_1763.
- Starch <=> Dextrin. Starch <=> Dextrin + Maltose (R02112, EC 3.2.1.1). Catalysed by maltose alpha-D-glucosyltransferase / alpha-amylase: PPUBIRD1_1765.
- Maltodextrin <=> Maltose. Maltodextrin + H2O <=> Maltose (R11262, EC 3.2.1.1). Catalysed by maltose alpha-D-glucosyltransferase / alpha-amylase: PPUBIRD1_1765.
- Maltose <=> alpha,alpha-Trehalose (R01557, EC 5.4.99.16). Catalysed by maltose alpha-D-glucosyltransferase / alpha-amylase: PPUBIRD1_1765.
- Maltose <=> D-Glucose. Amylose + n D-Glucose <=> n Maltose (R05196, EC 2.4.1.25). Catalysed by 4-alpha-glucanotransferase: malQ.
- Tetrahydrobiopterin <=> 4a-Hydroxytetrahydrobiopterin. L-Phenylalanine + Tetrahydrobiopterin + Oxygen <=> L-Tyrosine + 4a-Hydroxytetrahydrobiopterin (R07211, EC 1.14.16.1). Catalysed by phenylalanine-4-hydroxylase: phhA.
- 4a-Hydroxytetrahydrobiopterin <=> Dihydrobiopterin. 4a-Hydroxytetrahydrobiopterin <=> Dihydrobiopterin + H2O (R04734, EC 4.2.1.96). Catalysed by 4a-hydroxytetrahydrobiopterin dehydratase: phhB (PPUBIRD1_1410).
- Tetrahydrobiopterin <=> 7,8-Dihydrobiopterin. Tetrahydrobiopterin + NADP+ <=> 7,8-Dihydrobiopterin + NADPH + H+ (R11765, EC 1.5.1.3). Catalysed by dihydrofolate reductase: PPUBIRD1_4922.
- L-Ornithine <=> L-Proline. L-Ornithine <=> L-Proline + Ammonia (R00671, EC 4.3.1.12). Catalysed by ornithine cyclodeaminase: PPUBIRD1_2260.
- O-Acetyl-L-serine <=> S-Sulfo-L-cysteine. O-Acetyl-L-serine + Thiosulfate <=> S-Sulfo-L-cysteine + Acetate (R03132, EC 2.5.1.144). Catalysed by S-sulfo-L-cysteine synthase (O-acetyl-L-serine-dependent): cysM (PPUBIRD1_3963).
- Naringenin <=> Naringenin 7-O-beta-D-glucoside. Naringenin 7-O-beta-D-glucoside + H2O <=> Naringenin + beta-D-Glucose (R13081, EC 3.2.1.21). Catalysed by beta-glucosidase: PPUBIRD1_4156.
- Tyramine <=> 4-Hydroxyphenylacetaldehyde. Tyramine + H2O + Oxygen <=> 4-Hydroxyphenylacetaldehyde + Ammonia + Hydrogen peroxide (R02382, EC 1.4.3.4). Catalysed by monoamine oxidase: PPUBIRD1_4769.
- (S)-4-Hydroxymandelonitrile <=> Dhurrin. Dhurrin + H2O <=> (S)-4-Hydroxymandelonitrile + beta-D-Glucose (R10035, EC 3.2.1.21). Catalysed by beta-glucosidase: PPUBIRD1_4156.
- Reduced FMN <=> FMN. Reduced FMN + NADP+ <=> FMN + NADPH + H+ (R05706, EC 1.5.1.38). Catalysed by FMN reductase: ssuE.
- Reduced FMN <=> Dimethylbenzimidazole. Reduced FMN + Oxygen <=> Dimethylbenzimidazole + D-Erythrose 4-phosphate + H2O (R09083, EC 1.13.11.79). Catalysed by 5,6-dimethylbenzimidazole synthase: PPUBIRD1_3943.
- Reduced FMN <=> Prenylated FMNH2. Dimethylallyl phosphate + Reduced FMN <=> Prenylated FMNH2 + Orthophosphate (R11225, EC 2.5.1.129). Catalysed by flavin prenyltransferase: ubiD.
- Methylamine <=> Formaldehyde. Methylamine + H2O + 2 Amicyanin <=> Formaldehyde + Ammonia + 2 Reduced amicyanin + 2 H+ (R00606, EC 1.4.9.1). Catalysed by quinohemoprotein amine dehydrogenase: PPUBIRD1_2330.
- Formaldehyde <=> Formate. Formaldehyde + NAD+ + H2O <=> Formate + NADH + H+ (R00604, EC 1.2.1.46). Catalysed by glutathione-independent formaldehyde dehydrogenase: PPUBIRD1_0359.
- S-(Hydroxymethyl)glutathione <=> S-Formylglutathione. S-(Hydroxymethyl)glutathione + NAD+ <=> S-Formylglutathione + NADH + H+ (R06983, EC 1.1.1.284). Catalysed by S-(hydroxymethyl)glutathione dehydrogenase / alcohol dehydrogenase: PPUBIRD1_3999.
- S-Formylglutathione <=> Formate. S-Formylglutathione + H2O <=> Formate + Glutathione (R00527, EC 3.1.2.12). Catalysed by S-formylglutathione hydrolase: PPUBIRD1_3998.
- D-Galacturonate <=> D-Galactaro-1,5-lactone. D-Galacturonate + NAD+ <=> D-Galactaro-1,5-lactone + NADH + H+ (R10841, EC 1.1.1.203). Catalysed by uronate dehydrogenase: PPUBIRD1_1216, PPUBIRD1_1845.
- Molybdoenzyme molybdenum cofactor <=> Guanylyl molybdenum cofactor. Molybdoenzyme molybdenum cofactor + GTP <=> Guanylyl molybdenum cofactor + Diphosphate (R11581, EC 2.7.7.77). Catalysed by molybdenum cofactor guanylyltransferase: mobA (PPUBIRD1_2335).
- Molybdoenzyme molybdenum cofactor <=> Cytidylyl molybdenum cofactor. Molybdoenzyme molybdenum cofactor + CTP <=> Cytidylyl molybdenum cofactor + Diphosphate (R11582, EC 2.7.7.76). Catalysed by molybdenum cofactor cytidylyltransferase: PPUBIRD1_1623.
- Dopamine <=> 3,4-Dihydroxyphenylacetaldehyde. Dopamine + H2O + Oxygen <=> 3,4-Dihydroxyphenylacetaldehyde + Ammonia + Hydrogen peroxide (R04300, EC 1.4.3.4). Catalysed by monoamine oxidase: PPUBIRD1_4769.
- 3-Methoxytyramine <=> 3-Methoxy-4-hydroxyphenylacetaldehyde. 3-Methoxytyramine + H2O + Oxygen <=> 3-Methoxy-4-hydroxyphenylacetaldehyde + Hydrogen peroxide + Ammonia (R04890, EC 1.4.3.4). Catalysed by monoamine oxidase: PPUBIRD1_4769.
- 5-Oxoproline <=> L-Glutamate. ATP + 5-Oxoproline + 2 H2O <=> ADP + Orthophosphate + L-Glutamate (R00251, EC 3.5.2.9). Catalysed by 5-oxoprolinase (ATP-hydrolysing) subunit A: PPUBIRD1_1322, PPUBIRD1_2815; 5-oxoprolinase (ATP-hydrolysing) subunit B: PPUBIRD1_1323; 5-oxoprolinase (ATP-hydrolysing) subunit C: PPUBIRD1_1324.
- Propanoate <=> Propanoyl-CoA. ATP + Propanoate + CoA <=> ADP + Orthophosphate + Propanoyl-CoA (R00920, EC 6.2.1.13). Catalysed by acetate---CoA ligase (ADP-forming): PPUBIRD1_2038, pauA.
- Propanoate <=> Propanoyl-CoA. ATP + Propanoate + CoA <=> AMP + Diphosphate + Propanoyl-CoA (R00925, EC 6.2.1.1, 6.2.1.17). Catalysed by acetyl-CoA synthetase: PPUBIRD1_1414, fadD, PPUBIRD1_4403; propionyl-CoA synthetase: PPUBIRD1_3336.
- myo-Inositol 4-phosphate <=> myo-Inositol. myo-Inositol 4-phosphate + H2O <=> myo-Inositol + Orthophosphate (R01186, EC 3.1.3.25). Catalysed by myo-inositol-1(or 4)-monophosphatase: suhB.
- Agmatine <=> N-Carbamoylputrescine. Agmatine + H2O <=> N-Carbamoylputrescine + Ammonia (R01416, EC 3.5.3.12). Catalysed by agmatine deiminase: aguA (PPUBIRD1_0293).
- 4-Aminobutyraldehyde <=> 4-Aminobutanoate. 4-Aminobutyraldehyde + NADP+ + H2O <=> 4-Aminobutanoate + NADPH + H+ (R01986, EC 1.2.1.3). Catalysed by aldehyde dehydrogenase (NAD+): PPUBIRD1_2101.
- 4-Aminobutyraldehyde <=> 4-Aminobutanoate. 4-Aminobutyraldehyde + NAD+ + H2O <=> 4-Aminobutanoate + NADH + H+ (R02549, EC 1.2.1.19, 1.2.1.3, 1.2.1.-). Catalysed by aldehyde dehydrogenase (NAD+): PPUBIRD1_2101; aminobutyraldehyde dehydrogenase: PPUBIRD1_4077; 4-guanidinobutyraldehyde dehydrogenase / NAD-dependent aldehyde dehydrogenase: PPUBIRD1_5072.
- Putrescine <=> 4-Aminobutyraldehyde. Putrescine + Pyruvate <=> 4-Aminobutyraldehyde + L-Alanine (R08714, EC 2.6.1.113). Catalysed by putrescine---pyruvate transaminase: PPUBIRD1_3092, PPUBIRD1_3471, PPUBIRD1_4977.
- Carboxyspermidine <=> Spermidine. Carboxyspermidine <=> Spermidine + CO2 (R09081, EC 4.1.1.96). Catalysed by carboxynorspermidine decarboxylase: nspC.
- L-Noradrenaline <=> 3,4-Dihydroxymandelaldehyde. L-Noradrenaline + H2O + Oxygen <=> 3,4-Dihydroxymandelaldehyde + Ammonia + Hydrogen peroxide (R02532, EC 1.4.3.4). Catalysed by monoamine oxidase: PPUBIRD1_4769.
- 3,4-Dihydroxymandelaldehyde <=> L-Adrenaline. L-Adrenaline + H2O + Oxygen <=> 3,4-Dihydroxymandelaldehyde + Methylamine + Hydrogen peroxide (R02919, EC 1.4.3.4). Catalysed by monoamine oxidase: PPUBIRD1_4769.
- L-Metanephrine <=> 3-Methoxy-4-hydroxyphenylglycolaldehyde. L-Metanephrine + H2O + Oxygen <=> 3-Methoxy-4-hydroxyphenylglycolaldehyde + Hydrogen peroxide + Methylamine (R04894, EC 1.4.3.4). Catalysed by monoamine oxidase: PPUBIRD1_4769.
- 3,4-Dihydroxymandelaldehyde <=> 3,4-Dihydroxyphenylethyleneglycol. 3,4-Dihydroxyphenylethyleneglycol + NAD+ <=> 3,4-Dihydroxymandelaldehyde + NADH + H+ (R04880, EC 1.1.1.1). Catalysed by S-(hydroxymethyl)glutathione dehydrogenase / alcohol dehydrogenase: PPUBIRD1_3999; alcohol dehydrogenase, propanol-preferring: PPUBIRD1_1896.
- L-Normetanephrine <=> 3-Methoxy-4-hydroxyphenylglycolaldehyde. L-Normetanephrine + H2O + Oxygen <=> 3-Methoxy-4-hydroxyphenylglycolaldehyde + Ammonia + Hydrogen peroxide (R04893, EC 1.4.3.4). Catalysed by monoamine oxidase: PPUBIRD1_4769.
- Creatine <=> Sarcosine. Creatine + H2O <=> Sarcosine + Urea (R01566, EC 3.5.3.3). Catalysed by creatinase: PPUBIRD1_2061.
- Creatinine <=> N-Methylhydantoin. Creatinine + H2O <=> N-Methylhydantoin + Ammonia (R02922, EC 3.5.4.21). Catalysed by cytosine/creatinine deaminase: PPUBIRD1_2549.
- N-Methylhydantoin <=> N-Carbamoylsarcosine. ATP + N-Methylhydantoin + 2 H2O <=> ADP + Orthophosphate + N-Carbamoylsarcosine (R03187, EC 3.5.2.14). Catalysed by N-methylhydantoinase A: PPUBIRD1_2279; N-methylhydantoinase B: PPUBIRD1_2280.
- L-Glutamate 5-semialdehyde <=> L-Glutamate. L-Glutamate 5-semialdehyde + NAD+ + H2O <=> L-Glutamate + NADH + H+ (R00245, EC 1.2.1.88). Catalysed by RHH-type transcriptional regulator, proline utilization regulon repressor / proline dehydrogenase / delta 1-pyrroline-5-carboxylate dehydrogenase: putA.
- 3'-Phosphoadenylyl sulfate <=> Adenylyl sulfate. 3'-Phosphoadenylyl sulfate + H2O <=> Adenylyl sulfate + Orthophosphate (R00508, EC 3.1.3.7). Catalysed by 3'(2'), 5'-bisphosphate nucleotidase: PPUBIRD1_0288.
- Parapyruvate <=> Pyruvate. Parapyruvate <=> 2 Pyruvate (R00008, EC 4.1.3.17). Catalysed by 4-hydroxy-4-methyl-2-oxoglutarate aldolase: PPUBIRD1_3170.
- Raffinose <=> Melibiose. Raffinose + H2O <=> Melibiose + D-Fructose (R02410, EC 3.2.1.26). Catalysed by beta-fructofuranosidase: PPUBIRD1_2469.
- Stachyose <=> D-Gal alpha 1->6D-Gal alpha 1->6D-Glucose. Stachyose + H2O <=> D-Gal alpha 1->6D-Gal alpha 1->6D-Glucose + D-Fructose (R03635, EC 3.2.1.26). Catalysed by beta-fructofuranosidase: PPUBIRD1_2469.
- sn-Glycerol 3-phosphate <=> Glycerone phosphate. sn-Glycerol 3-phosphate + NAD+ <=> Glycerone phosphate + NADH + H+ (R00842, EC 1.1.1.94). Catalysed by glycerol-3-phosphate dehydrogenase (NAD(P)+): gpsA (PPUBIRD1_1682).
- sn-Glycerol 3-phosphate <=> Glycerone phosphate. sn-Glycerol 3-phosphate + NADP+ <=> Glycerone phosphate + NADPH + H+ (R00844, EC 1.1.1.94). Catalysed by glycerol-3-phosphate dehydrogenase (NAD(P)+): gpsA.
- sn-Glycerol 3-phosphate <=> Glycerol. ATP + Glycerol <=> ADP + sn-Glycerol 3-phosphate (R00847, EC 2.7.1.30). Catalysed by glycerol kinase: glpK (PPUBIRD1_1125).
- sn-Glycerol 3-phosphate <=> Glycerone phosphate. sn-Glycerol 3-phosphate + FAD <=> Glycerone phosphate + FADH2 (R00848, EC 1.1.5.3). Catalysed by glycerol-3-phosphate dehydrogenase: glpD (PPUBIRD1_1123).
- sn-Glycerol 3-phosphate <=> 1-Acyl-sn-glycerol 3-phosphate. Acyl phosphate + sn-Glycerol 3-phosphate <=> 1-Acyl-sn-glycerol 3-phosphate + Orthophosphate (R12241, EC 2.3.1.275). Catalysed by acyl phosphate:glycerol-3-phosphate acyltransferase: PPUBIRD1_0429.
- 1,2-Diacyl-sn-glycerol <=> Phosphatidate. ATP + 1,2-Diacyl-sn-glycerol <=> ADP + Phosphatidate (R02240, EC 2.7.1.107). Catalysed by diacylglycerol kinase (ATP): dgkA (PPUBIRD1_3980).
- 3-(Methylthio)propanoate <=> 1,2-Dihydroxy-5-(methylthio)pent-1-en-3-one. 1,2-Dihydroxy-5-(methylthio)pent-1-en-3-one + Oxygen <=> 3-(Methylthio)propanoate + Formate + CO (R07363, EC 1.13.11.53). Catalysed by 1,2-dihydroxy-3-keto-5-methylthiopentene dioxygenase: PPUBIRD1_3780.
- Ethanolamine <=> Acetaldehyde. Ethanolamine <=> Acetaldehyde + Ammonia (R00749, EC 4.3.1.7). Catalysed by ethanolamine ammonia-lyase large subunit: PPUBIRD1_0592; ethanolamine ammonia-lyase small subunit: PPUBIRD1_0591.
- CDP-diacylglycerol <=> Phosphatidylglycerophosphate. CDP-diacylglycerol + sn-Glycerol 3-phosphate <=> CMP + Phosphatidylglycerophosphate (R01801, EC 2.7.8.5). Catalysed by CDP-diacylglycerol---glycerol-3-phosphate 3-phosphatidyltransferase: PPUBIRD1_1753.
- Phosphatidylglycerophosphate <=> Phosphatidylglycerol. Phosphatidylglycerophosphate + H2O <=> Phosphatidylglycerol + Orthophosphate (R02029, EC 3.1.3.27). Catalysed by phosphatidylglycerophosphatase A: pgpA (PPUBIRD1_0561).
- Cardiolipin <=> Phosphatidylglycerol. 2 Phosphatidylglycerol <=> Cardiolipin + Glycerol (R07390, EC 2.7.8.-). Catalysed by cardiolipin synthase A/B: cls (PPUBIRD1_0034), PPUBIRD1_0943, PPUBIRD1_2510.
- Cardiolipin <=> Phosphatidylglycerol. Phosphatidylglycerol + Phosphatidylethanolamine <=> Cardiolipin + Ethanolamine (R11062, EC 2.7.8.-). Catalysed by cardiolipin synthase C: PPUBIRD1_5070.
- D-Glucose 6-phosphate <=> D-Glucose. ATP + D-Glucose <=> ADP + D-Glucose 6-phosphate (R00299, EC 2.7.1.2). Catalysed by glucokinase: glk.
- D-Glucose 6-phosphate <=> D-Fructose 6-phosphate (R00771, EC 5.3.1.9). Catalysed by glucose-6-phosphate isomerase: pgi.
- Glutathione <=> Cys-Gly. Glutathione + H2O <=> Cys-Gly + L-Glutamate (R00494, EC 3.4.19.13). Catalysed by gamma-glutamyltranspeptidase / glutathione hydrolase: PPUBIRD1_2258, PPUBIRD1_4355.
- Cys-Gly <=> Glycine + L-Cysteine. Cys-Gly + H2O <=> L-Cysteine + Glycine (R00899, EC 3.4.11.1, 3.4.11.2). Catalysed by leucyl aminopeptidase: pepA (PPUBIRD1_1031); aminopeptidase N: pepN (PPUBIRD1_3634).
- Glutathione <=> (5-L-Glutamyl)-L-amino acid. Glutathione + L-Amino acid <=> Cys-Gly + (5-L-Glutamyl)-L-amino acid (R01262, EC 2.3.2.2). Catalysed by gamma-glutamyltranspeptidase / glutathione hydrolase: PPUBIRD1_2258, PPUBIRD1_4355.
- Glutathione <=> R-S-Glutathione. RX + Glutathione <=> Halide + R-S-Glutathione (R03522, EC 2.5.1.18). Catalysed by glutathione S-transferase: gstE (PPUBIRD1_0212), PPUBIRD1_1207, PPUBIRD1_2020, PPUBIRD1_3146, PPUBIRD1_3731, PPUBIRD1_3791, PPUBIRD1_4215.
- R-S-Glutathione <=> R-S-Cysteinylglycine. R-S-Glutathione + H2O <=> R-S-Cysteinylglycine + L-Glutamate (R03916, EC 2.3.2.2). Catalysed by gamma-glutamyltranspeptidase / glutathione hydrolase: PPUBIRD1_2258, PPUBIRD1_4355.
- R-S-Cysteinylglycine <=> S-Substituted L-cysteine. R-S-Cysteinylglycine + H2O <=> S-Substituted L-cysteine + Glycine (R04951, EC 3.4.11.1, 3.4.11.2). Catalysed by leucyl aminopeptidase: pepA; aminopeptidase N: pepN.
- Glutathione disulfide <=> Glutathione. 2 Glutathione + NADP+ <=> Glutathione disulfide + NADPH + H+ (R00115, EC 1.8.1.7). Catalysed by glutathione reductase (NADPH): PPUBIRD1_1960.
- Glutathione <=> 5-Oxoproline + Cys-Gly. Glutathione <=> Cys-Gly + 5-Oxoproline (R11861, EC 4.3.2.7). Catalysed by glutathione-specific gamma-glutamylcyclotransferase: PPUBIRD1_5007.
- Glutathione disulfide <=> Glutathione. Hydrogen peroxide + 2 Glutathione <=> Glutathione disulfide + 2 H2O (R00274, EC 1.11.1.9). Catalysed by glutathione peroxidase: PPUBIRD1_0822, PPUBIRD1_3741, PPUBIRD1_3931.
- Glutathione disulfide <=> Glutathione. 2 Glutathione + ROOH <=> Glutathione disulfide + H2O + ROH (R12578, EC 1.11.1.27). Catalysed by glutaredoxin/glutathione-dependent peroxiredoxin: PPUBIRD1_2973.
- L-Fuculose 1-phosphate <=> Glycerone phosphate. L-Fuculose 1-phosphate <=> Glycerone phosphate + (S)-Lactaldehyde (R02262, EC 4.1.2.17). Catalysed by L-fuculose-phosphate aldolase: PPUBIRD1_3614.
- Nitroalkane <=> Nitrite. Ethylnitronate + Oxygen + Reduced FMN <=> Acetaldehyde + Nitrite + FMN + H2O (R00025, EC 1.13.12.16). Catalysed by nitronate monooxygenase: PPUBIRD1_0467, PPUBIRD1_1953.
- Peptide <=> L-Proline. Peptide + H2O <=> L-Proline + Peptide (R00135, EC 3.4.11.5). Catalysed by proline iminopeptidase: pip (PPUBIRD1_4816).
- 4-Carboxy-4-hydroxy-2-oxoadipate <=> Oxaloacetate. 4-Carboxy-4-hydroxy-2-oxoadipate <=> Oxaloacetate + Pyruvate (R00350, EC 4.1.3.17). Catalysed by 4-hydroxy-4-methyl-2-oxoglutarate aldolase: PPUBIRD1_3170.
- 4-Hydroxy-2-oxoglutarate <=> Glyoxylate. 4-Hydroxy-2-oxoglutarate <=> Pyruvate + Glyoxylate (R00470, EC 4.1.3.42). Catalysed by 2-dehydro-3-deoxyphosphogluconate aldolase / (4S)-4-hydroxy-2-oxoglutarate aldolase: PPUBIRD1_1074.
- L-Asparagine <=> L-Aspartate. L-Asparagine + H2O <=> L-Aspartate + Ammonia (R00485, EC 3.5.1.1, 3.5.1.38). Catalysed by L-asparaginase: ansB (PPUBIRD1_0534), PPUBIRD1_1205; glutamin-(asparagin-)ase: PPUBIRD1_3225.
- L-Asparagine <=> L-Aspartate. ATP + L-Aspartate + L-Glutamine + H2O <=> AMP + Diphosphate + L-Asparagine + L-Glutamate (R00578, EC 6.3.5.4). Catalysed by asparagine synthase (glutamine-hydrolysing): asnB (PPUBIRD1_3863).
- ITP <=> IMP. ITP + H2O <=> IMP + Diphosphate (R00720, EC 3.6.1.66). Catalysed by XTP/dITP diphosphohydrolase: PPUBIRD1_4889; nucleoside triphosphate diphosphatase: mazG.
- ITP <=> IDP. ATP + IDP <=> ADP + ITP (R00722, EC 2.7.4.6). Catalysed by nucleoside-diphosphate kinase: ndk.
- Ethanol <=> Acetaldehyde. Ethanol + NADP+ <=> Acetaldehyde + NADPH + H+ (R00746, EC 1.1.1.2). Catalysed by alcohol dehydrogenase (NADP+): PPUBIRD1_3256.
- Ethanol <=> Acetaldehyde. Ethanol + NAD+ <=> Acetaldehyde + NADH + H+ (R00754, EC 1.1.1.1). Catalysed by S-(hydroxymethyl)glutathione dehydrogenase / alcohol dehydrogenase: PPUBIRD1_3999; alcohol dehydrogenase, propanol-preferring: PPUBIRD1_1896.
- D-Ribose <=> D-Ribose 5-phosphate. ATP + D-Ribose <=> ADP + D-Ribose 5-phosphate (R01051, EC 2.7.1.15). Catalysed by ribokinase: PPUBIRD1_3220.

The pathway described above: Metabolic pathways - Pseudomonas putida BIRD-1
KEGG pathway ppb01100
